De Novo Triacylglycerol Biosynthesis TG(18:1(9Z)/24:0/20:4(8Z,11Z,14Z,17Z)) (SMP0155065)

Organism: Bos taurus
Category: Metabolite Pathway / Metabolic
Propagated by homology from SMP0022242

Description
A triglyceride (TG, triacylglycerol, TAG, or triacylglyceride) is an ester derived from glycerol and three fatty acids. Triglycerides are the main constituents of body fat in humans and other animals, as well as vegetable fat. They are also present in the blood to enable the bidirectional transference of adipose fat and blood glucose from the liver, and are a major component of human skin oils. (Wikipedia) De novo biosynthesis of triglycerides is also known as the phosphatidic acid pathway, and it is mainly associated with the liver and adipose tissue. All membrane-localized enzymes are coloured dark green in the image. First, dihydroxyacetone phosphate (or glycerone phosphate) from glycolysis is used by the cytosolic enzyme glycerol-3-phosphate dehydrogenase [NAD(+)] to synthesize sn-glycerol 3-phosphate. Second, the mitochondrial outer membrane enzyme glycerol-3-phosphate acyltransferase esterifies an acyl-group to the sn-1 position of sn-glycerol 3-phosphate to form 1-acyl-sn-glycerol 3-phosphate (lysophosphatidic acid or LPA). The next three steps are localized to the endoplasmic reticulum membrane. The enzyme 1-acyl-sn-glycerol-3-phosphate acyltransferase converts LPA into phosphatidic acid (1,2-diacyl-sn-glycerol 3-phosphate) by esterifying an acyl-group to the sn-2 position of the glycerol backbone. Next, magnesium-dependent phosphatidate phosphatase catalyzes the conversion of phosphatidic acid into diacylglycerol. Last, the enzyme diacylglycerol O-acyltransferase synthesizes triacylglycerol from diacylglycerol and a fatty acyl-CoA.

Proteins
Glycerol-3-phosphate dehydrogenase [NAD(+)], cytoplasmic (GPD1, Q5EA88)

Metabolites
Coenzyme A; DG(18:1(9Z)/24:0/0:0); Dihydroxyacetone phosphate; Eicosatetraenoyl-CoA; Glycerol 3-phosphate; Hydrogen Ion; LysoPA(18:1(9Z)/0:0); NAD; NADH; Oleoyl-CoA; PA(18:1(9Z)/24:0); Phosphate; Tetracosanoyl-CoA  ; TG(18:1(9Z)/24:0/20:4(8Z,11Z,14Z,17Z)); Water

Reactions among these elements
1. Dihydroxyacetone phosphate + NADH => Glycerol 3-phosphate + NAD; catalysed by Glycerol-3-phosphate dehydrogenase [NAD(+)], cytoplasmic (GPD1)
2. Oleoyl-CoA + Glycerol 3-phosphate => Coenzyme A + LysoPA(18:1(9Z)/0:0); catalysed by Glycerol-3-phosphate acyltransferase (GNPAT), glycerol-3-phosphate acyltransferase
3. LysoPA(18:1(9Z)/0:0) + Tetracosanoyl-CoA   => Coenzyme A + PA(18:1(9Z)/24:0); catalysed by 1-Acyl-sn-glycerol-3-phosphate acyltransferase (AGPAT1)
4. PA(18:1(9Z)/24:0) + Water => DG(18:1(9Z)/24:0/0:0) + Phosphate; catalysed by Phosphatidate phosphatase
5. DG(18:1(9Z)/24:0/0:0) + Eicosatetraenoyl-CoA => TG(18:1(9Z)/24:0/20:4(8Z,11Z,14Z,17Z)) + Coenzyme A; catalysed by Diacylglycerol O-acyltransferase

References
PMID 16305752, PMID 16276094, PMID 11860120, PMID 19393038, PMID 11827942, PMID 12077321